Path2Models BMID000000141302: Phenylpropanoid biosynthesis
Organism: Corynebacterium variabile (strain DSM 44702 / JCM 12073 / NCIMB 30131)
5 reactions and 2 genes.
The model assigns no subsystems; reactions are grouped by the KEGG pathway of their KEGG reaction, so a group may be only a fragment of its pathway. Arrows are two-way because the pipeline did not curate directions.

reaction | equation | compartment | EC | gene rule | PMID
MNXR15520_i: Donor:hydrogen-peroxide oxidoreductase | 4-hydroxycinnamyl alcohol <-> p-hydroxyphenyl lignin | intracellular | 1.11.1.21, 1.11.1.7 | CVAR_2163 | -
MNXR15083_i: Donor:hydrogen-peroxide oxidoreductase | coniferol <-> guaiacyl lignin | intracellular | 1.11.1.21, 1.11.1.7 | CVAR_2163 | -
MNXR35951_i: Donor:hydrogen-peroxide oxidoreductase | sinapyl alcohol <-> syringal lignin | intracellular | 1.11.1.21, 1.11.1.7 | CVAR_2163 | -
MNXR942_i: beta-D-Glucosyl-2-coumarinate glucohydrolase | H2O + cis-beta-D-glucosyl-2-hydroxycinnamate <-> cis-2-coumarate + D-glucopyranose | intracellular | 3.2.1.21 | CVAR_2943 | -
MNXR15869_i: R04999 | H2O + coumarin <-> H(+) + cis-2-coumarate | intracellular | - | - | -

Genes: CVAR_2163, CVAR_2943